L-phenylalanine degradation IV (mammalian, via side chain) in an organism or community that the file does not name
Subsystem of Mada106 (Talon-Jost/SynCom), a genome-scale metabolic model of an organism or community that the file does not name. It holds 24 reactions and 9 genes.

1. L-Tryptophan:2-oxoglutarate aminotransferase (rxn00483_c0), EC 2.6.1.1, 2.6.1.57, 2.6.1.27
   2-Oxoglutarate + L-Tryptophan <-> L-Glutamate + Indolepyruvate  (cytosol)
   Genes: gnl_DSMZ_unitig_0_quiver_consensus_525012_523801

2. L-Phenylalanine:2-oxoglutarate aminotransferase (rxn00493_c0), EC 2.6.1.1, 2.6.1.57, 2.6.1.27
   2-Oxoglutarate + L-Phenylalanine <-> L-Glutamate + Phenylpyruvate  (cytosol)
   Genes: gnl_DSMZ_unitig_0_quiver_consensus_525012_523801

3. 5-Hydroxy-L-tryptophan:2-oxoglutarate aminotransferase (rxn01947_c0), EC 2.6.1.1, 2.6.1.57, 2.6.1.27
   2-Oxoglutarate + 5-Hydroxy-L-tryptophan <-> L-Glutamate + 5-Hydroxyindolepyruvate  (cytosol)
   Genes: gnl_DSMZ_unitig_0_quiver_consensus_525012_523801

4. Phenylpyruvate:oxygen oxidoreductase (hydroxylating,decarboxylating) (rxn00999_c0), EC 1.13.11.27
   O2 + Phenylpyruvate -> CO2 + 2-Hydroxyphenylacetate  (cytosol)
   Genes: gnl_DSMZ_unitig_0_quiver_consensus_2192352_2191222

5. Tryptamine:oxygen oxidoreductase(deaminating)(flavin-containing) (rxn01564_c0), EC 1.4.3.4, 1.4.3.9
   H2O + O2 + Tryptamine -> H2O2 + NH3 + Indoleacetaldehyde  (cytosol)
   Genes: gnl_DSMZ_unitig_0_quiver_consensus_1225161_1226444

6. Tyramine:oxygen oxidoreductase(deaminating)(flavin-containing) (rxn01715_c0), EC 1.4.3.4, 1.4.3.9
   H2O + O2 + Tyramine -> H2O2 + NH3 + 4-Hydroxyphenylacetaldehyde  (cytosol)
   Genes: gnl_DSMZ_unitig_0_quiver_consensus_1225161_1226444

7. 4-Hydroxyphenylpyruvate:oxygen oxidoreductase (hydroxylating,decarboxylating) (rxn01827_c0), EC 1.13.11.27
   O2 + p-hydroxyphenylpyruvate -> CO2 + Homogentisate  (cytosol)
   Genes: gnl_DSMZ_unitig_0_quiver_consensus_2192352_2191222

8. Aminoacetone:oxygen oxidoreductase(deaminating)(flavin-containing) (rxn01833_c0), EC 1.4.3.4, 1.4.3.9
   H2O + O2 + Aminoacetone -> H2O2 + NH3 + 2-Oxopropanal  (cytosol)
   Genes: gnl_DSMZ_unitig_0_quiver_consensus_1225161_1226444

9. 4-[(1R)-2-Amino-1-hydroxyethyl]-1,2-benzenediol:oxygen oxidoreductase(deaminating)(flavin-containing) (rxn01836_c0), EC 1.4.3.4, 1.4.3.9
   H2O + O2 + Arterenol -> H2O2 + NH3 + 3,4-Dihydroxymandelaldehyde  (cytosol)
   Genes: gnl_DSMZ_unitig_0_quiver_consensus_1225161_1226444

10. Phenethylamine:oxygen oxidoreductase (deaminating) (rxn01903_c0), EC 1.4.3.4, 1.4.3.9
   H2O + O2 + Phenethylamine -> H2O2 + NH3 + alpha-Tolualdehyde  (cytosol)
   Genes: gnl_DSMZ_unitig_0_quiver_consensus_1225161_1226444

11. Phenylacetaldehyde:NAD+ oxidoreductase (rxn01840_c0), EC 1.2.1.5
   H2O + NAD + alpha-Tolualdehyde <-> H+ + NADH + PACT  (cytosol)
   Genes: gnl_DSMZ_unitig_0_quiver_consensus_1021387_1022814 or gnl_DSMZ_unitig_0_quiver_consensus_1032989_1034404 or gnl_DSMZ_unitig_0_quiver_consensus_1567961_1566486 or gnl_DSMZ_unitig_0_quiver_consensus_2459018_2457528 or gnl_DSMZ_unitig_0_quiver_consensus_2879809_2881311 or gnl_DSMZ_unitig_0_quiver_consensus_3071914_3070475

12. 5-Hydroxytryptamine:oxygen oxidoreductase(deaminating)(flavin-containing) (rxn02081_c0), EC 1.4.3.4, 1.4.3.9
   H2O + O2 + Serotonin -> H2O2 + NH3 + 5-Hydroxyindoleacetaldehyde  (cytosol)
   Genes: gnl_DSMZ_unitig_0_quiver_consensus_1225161_1226444

13. 4-[(1R)-1-Hydroxy-2-(methylamino)ethyl]-1,2-benzenediol:oxygen oxidoreductase(deaminating)(flavin-containing) (rxn02087_c0), EC 1.4.3.4, 1.4.3.9
   H2O + O2 + L-Adrenaline -> H2O2 + Methanamine + 3,4-Dihydroxymandelaldehyde  (cytosol)
   Genes: gnl_DSMZ_unitig_0_quiver_consensus_1225161_1226444

14. N-Acetylputrescine:oxygen oxidoreductase(deaminating)(flavin-containing) (rxn02826_c0), EC 1.4.3.4, 1.4.3.9
   H2O + O2 + N-Acetylputrescine -> H2O2 + NH3 + N4-Acetylaminobutanal  (cytosol)
   Genes: gnl_DSMZ_unitig_0_quiver_consensus_1225161_1226444

15. 4-(2-Aminoethyl)-1,2-benzenediol:oxygen oxidoreductase(deaminating)(flavin-containing) (rxn02993_c0), EC 1.4.3.4, 1.4.3.9
   H2O + O2 + Dopamine -> H2O2 + NH3 + Protocatechuatealdehyde  (cytosol)
   Genes: gnl_DSMZ_unitig_0_quiver_consensus_1225161_1226444

16. N-Methylhistamine:oxygen oxidoreductase (deaminating) (copper-containing) (rxn03195_c0), EC 1.4.3.4, 1.4.3.9
   H2O + O2 + 3-Methylhistamine -> H2O2 + NH3 + Methylimidazoleacetaldehyde  (cytosol)
   Genes: gnl_DSMZ_unitig_0_quiver_consensus_1225161_1226444

17. 3-Methoxytyramine:oxygen oxidoreductase (deaminating) (copper-containing) (rxn03342_c0), EC 1.4.3.4, 1.4.3.9
   H2O + O2 + 3-Methoxytyramine -> H2O2 + NH3 + 3-Methoxy-4-hydroxyphenylacetaldehyde  (cytosol)
   Genes: gnl_DSMZ_unitig_0_quiver_consensus_1225161_1226444

18. L-Normetanephrine:oxygen oxidoreductase (deaminating) (copper-containing) (rxn03345_c0), EC 1.4.3.4, 1.4.3.9
   H2O + O2 + L-Normetanephrine -> H2O2 + NH3 + 3-Methoxy-4-hydroxyphenylglycolaldehyde  (cytosol)
   Genes: gnl_DSMZ_unitig_0_quiver_consensus_1225161_1226444

19. L-Metanephrine:oxygen oxidoreductase (deaminating) (flavin-containing) (rxn03346_c0), EC 1.4.3.4, 1.4.3.9
   H2O + O2 + L-Metanephrine -> H2O2 + Methanamine + 3-Methoxy-4-hydroxyphenylglycolaldehyde  (cytosol)
   Genes: gnl_DSMZ_unitig_0_quiver_consensus_1225161_1226444

20. 3-Hydroxykynurenamine:oxygen oxidoreductase(deaminating)(flavin-containing) (rxn03358_c0), EC 1.4.3.4, 1.4.3.9
   O2 + 3-Hydroxykynurenamine -> H2O2 + NH3 + Quinoline-4,8-diol  (cytosol)
   Genes: gnl_DSMZ_unitig_0_quiver_consensus_1225161_1226444

21. 5-Hydroxykynurenamine:oxygen oxidoreductase(deaminating)(flavin-containing) (rxn03359_c0), EC 1.4.3.4, 1.4.3.9
   O2 + 5-Hydroxykynurenamine -> H2O2 + NH3 + Quinoline-4,6-diol  (cytosol)
   Genes: gnl_DSMZ_unitig_0_quiver_consensus_1225161_1226444

22. didemethylcitalopram:oxygen oxidoreductase(deaminating)(flavin-containing) (rxn11875_c0), EC 1.4.3.4, 1.4.3.9
   H2O + O2 + Didemethylcitalopram -> H2O2 + NH3 + Citalopram aldehyde  (cytosol)
   Genes: gnl_DSMZ_unitig_0_quiver_consensus_1225161_1226444

23. Citalopram:oxygen oxidoreductase(deaminating)(flavin-containing) (rxn12038_c0), EC 1.4.3.4, 1.4.3.9
   H2O + O2 + Citalopram -> H2O2 + Citalopram aldehyde + (CH3)2NH  (cytosol)
   Genes: gnl_DSMZ_unitig_0_quiver_consensus_1225161_1226444

24. Demethylcitalopram:oxygen oxidoreductase(deaminating)(flavin-containing) (rxn12039_c0), EC 1.4.3.4, 1.4.3.9
   H2O + O2 + Demethylcitalopram -> H2O2 + Methanamine + Citalopram aldehyde  (cytosol)
   Genes: gnl_DSMZ_unitig_0_quiver_consensus_1225161_1226444